One subsystem of Fischerella-sp-NIES-3754 (paromita98/RECONSTRUCTION-OF-GENOME-SCALE-METABOLIC-MODEL), a genome-scale metabolic model of an organism or community that the file does not name: 5 reactions and 4 genes.

1. 3-oxoadipate:NAD+ oxidoreductase, EC 1.3.1.32
   H+ + NADH + Maleylacetate → NAD + 3-Oxoadipate  (cytosol)
   Genes: NZ_AP017305_1_109127_107763 or NZ_AP017305_1_5547759_5546338 or NZ_AP017305_1_5583292_5581853

2. 3-oxoadipate:NADP+ oxidoreductase, EC 1.3.1.32
   H+ + NADPH + Maleylacetate → NADP + 3-Oxoadipate  (cytosol)
   Genes: NZ_AP017305_1_109127_107763 or NZ_AP017305_1_5547759_5546338 or NZ_AP017305_1_5583292_5581853

3. vanillin:NAD oxidoreductase, EC 1.2.1.67
   H2O + NAD + Vanillin → 2 H+ + NADH + Vanillate  (cytosol)
   Genes: NZ_AP017305_1_5583304_5581871

4. Vanillin: NAD oxidoreductase (34dhbald), EC 1.2.1.67
   H2O + NAD + Protocatechualdehyde ⇌ H+ + NADH + Protocatechuate  (cytosol)
   Genes: NZ_AP017305_1_5583304_5581871

5. maleylacetate reductase, EC 1.3.1.32
   H+ + NADH + 5-Methylmaleylacetate → NAD + 2-Methyl-3-oxoadipate  (cytosol)
   Genes: NZ_AP017305_1_109127_107763 or NZ_AP017305_1_5547759_5546338 or NZ_AP017305_1_5583292_5581853

Genes: NZ_AP017305_1_109127_107763, NZ_AP017305_1_5547759_5546338, NZ_AP017305_1_5583292_5581853, NZ_AP017305_1_5583304_5581871

Subsystem: pinoresinol degradation